Nucleotide salvage pathway in Lactobacillus iners DSM 13335
Subsystem of AGORA 1.03 Lactobacillus iners DSM 13335, a genome-scale metabolic model of Lactobacillus iners DSM 13335. It holds 4 reactions and 5 genes.

1. Adenine Phosphoribosyltransferase, EC 2.4.2.7, 2.4.2.8
   Adenine + 5-Phospho-alpha-D-ribose 1-diphosphate -> AMP + Diphosphate  (cytosol)
   Genes: g.2008.peg.656 or g.2008.peg.479

2. Guanine Phosphoribosyltransferase, EC 2.4.2.22, 2.4.2.7, 2.4.2.8
   Guanine + 5-Phospho-alpha-D-ribose 1-diphosphate -> GMP + Diphosphate  (cytosol)
   Genes: g.2008.peg.1077

3. Hypoxanthine Phosphoribosyltransferase (Hypoxanthine), EC 2.4.2.8
   Hypoxanthine + 5-Phospho-alpha-D-ribose 1-diphosphate -> IMP + Diphosphate  (cytosol)
   Genes: g.2008.peg.1077

4. uracil phosphoribosyltransferase, EC 2.4.2.9
   5-Phospho-alpha-D-ribose 1-diphosphate + uracil -> Diphosphate + UMP  (cytosol)
   Genes: (g.2008.peg.465 or g.2008.peg.717) and g.2008.peg.717